L-phenylalanine biosynthesis III (cytosolic, plants) in an organism or community that the file does not name
Subsystem of C_symbiosum (DriesClose/Validation-PaRMMoSaHN), a genome-scale metabolic model of an organism or community that the file does not name. It holds 6 reactions and 5 genes.

reaction | equation | compartment | EC | gene rule | PMID
L-arogenate hydro-lyase (decarboxylating; L-phenylalanine-forming) | H+ + Pretyrosine => H2O + CO2 + L-Phenylalanine | cytosol | 4.2.1.51 | NOEMGP_08750 | -
L-Phenylalanine:2-oxoglutarate aminotransferase | 2-Oxoglutarate + L-Phenylalanine <=> L-Glutamate + Phenylpyruvate | cytosol | 2.6.1.1, 2.6.1.57, 2.6.1.27 | NOEMGP_12130 or NOEMGP_17970 or NOEMGP_18415 or NOEMGP_22015 | -
L-Tyrosine:2-oxoglutarate aminotransferase | 2-Oxoglutarate + L-Tyrosine <=> L-Glutamate + p-hydroxyphenylpyruvate | cytosol | 2.6.1.1 | NOEMGP_12130 or NOEMGP_17970 or NOEMGP_18415 or NOEMGP_22015 | -
2-keto-4-methylthiobutyrate transamination | L-Glutamate + 4-methylthio 2-oxobutyrate <=> 2-Oxoglutarate + L-Methionine | cytosol | 2.6.1.57 | NOEMGP_12130 or NOEMGP_18415 or NOEMGP_22015 | -
L-arogenate:2-oxoglutarate aminotransferase | Oxaloacetate + Pretyrosine <=> L-Aspartate + Prephenate | cytosol | 2.6.1.78 | NOEMGP_12130 or NOEMGP_17970 or NOEMGP_18415 or NOEMGP_22015 | -
prephenate hydro-lyase (decarboxylating; phenylpyruvate-forming) | H+ + Prephenate => H2O + CO2 + Phenylpyruvate | cytosol | 4.2.1.51 | NOEMGP_08750 | -

Genes: NOEMGP_08750, NOEMGP_12130, NOEMGP_17970, NOEMGP_18415, NOEMGP_22015